Cholesterol metabolism in Bacillus cereus BDRD ST24
Subsystem of AGORA2 Bacillus cereus BDRD ST24, a genome-scale metabolic model of Bacillus cereus BDRD ST24, version 2.01. It holds 5 reactions and 7 genes.

reaction | equation | compartment | EC | gene rule | PMID
DMATT: Dimethylallyltranstransferase | Dimethylallyl diphosphate + Isopentenyl diphosphate => Geranyl diphosphate + Diphosphate | cytosol | 2.5.1.1 | unknown genes and BCERE0012_RS20020 and unknown gene | -
GRTT: Geranyltranstransferase | Geranyl diphosphate + Isopentenyl diphosphate => Farnesyl diphosphate + Diphosphate | cytosol | 2.5.1.10 | (unknown gene and BCERE0012_RS20020 and unknown genes or BCERE0012_RS20020 | -
FRTT: Farnesyltranstransferase | Farnesyl diphosphate + Isopentenyl diphosphate => 2-trans,6-trans,10-trans-geranylgeranyl diphosphate(3-) + Diphosphate | cytosol | 2.5.1.29 | (BCERE0012_RS07280 or WP_000776077.1) or BCERE0012_RS07270 | -
FT: Farnesyltranstransferase (Trans, Trans, Cis-Geranylgeranyl Diphosphate-Generating) | Farnesyl diphosphate + Isopentenyl diphosphate => Diphosphate + trans,trans,cis-Geranylgeranyl diphosphate | cytosol | 2.5.1.- | BCERE0012_RS18415 | -
SQLE: Squalene epoxidase (nad[c]) | H+ + NADH + O2 + squalene => (S)-2,3-epoxysqualene + H2O + NAD+ | cytosol | - | WP_000746519.1 or WP_001075741.1 | -

Genes: BCERE0012_RS20020, BCERE0012_RS07280, WP_000776077.1, BCERE0012_RS07270, BCERE0012_RS18415, WP_000746519.1, WP_001075741.1